Two-component system - Bacillus anthracis Vollum
KEGG pathway banv02020
Organism: Bacillus anthracis Vollum (Prokaryotes > Bacteria > Bacilli > Bacillus)
Projected from a reference pathway through KEGG orthologs, so not all of it need apply to this organism.
Class: Environmental Information Processing > Signal transduction

Two-component signal transduction systems enable bacteria to sense, respond, and adapt to changes in their environment or in their intracellular state. Each two-component system consists of a sensor protein-histidine kinase (HK) and a response regulator (RR). In the prototypical two-component pathway, the sensor HK phosphorylates its own conserved His residue in response to a signal(s) in the environment. Subsequently, the phosphoryl group of HK is transferred onto a specific Asp residue on the RR. The activated RR can then effect changes in cellular physiology, often by regulating gene expression. Two-component pathways thus often enable cells to sense and respond to stimuli by inducing changes in transcription.

Interactions and regulation (reference wiring, genes placed by orthology):
* Orthophosphate is linked to phoR (relation type not given).
* phoR activates phoP by phosphorylation.
* phoP induces expression of phoB/DJ46_1762 [ALP].
* Potassium cation activates DJ46_5221 [kdpD].
* Bacitracin/Ramoplanin A2/Vancomycin is linked to DJ46_282 [liaS] (relation type not given).
* DJ46_282 [liaS] activates DJ46_283 [liaR] by phosphorylation.
* DJ46_283 [liaR] induces expression of DJ46_279 [liaI], DJ46_282 [liaS] and DJ46_283 [liaR].
* DJ46_4247 [desK] activates DJ46_4246 [desR] by phosphorylation.
* DJ46_4246 [desR] induces expression of DJ46_1761 [FAD6].
* Oxygen is linked to DJ46_320 [resE] (relation type not given).
* DJ46_320 [resE] activates srrA/DJ46_136 [resD] by phosphorylation.
* srrA/DJ46_136 [resD] induces expression of ctaA.
* yycG activates yycF/DJ46_1634 [vicR] by phosphorylation.
* DJ46_3745 [yxdK]/DJ46_1380 [yxdK] activates DJ46_1378 [yxdJ] by phosphorylation.
* DJ46_1378 [yxdJ] induces expression of DJ46_1385 [yxdL]/DJ46_3749 [yxdL] and DJ46_1386 [yxdM] group (DJ46_1386 [yxdM], DJ46_3748 [yxdM], DJ46_3751 [yxdM], DJ46_805 [yxdM], DJ46_3747 [yxdM], DJ46_806 [yxdM]).
* DJ46_5029 [ciaR] induces expression of DJ46_5029 [ciaR].
* The complex of DJ46_479 [cheA]/DJ46_5454 [cheA] + DJ46_3927 [mcp] group (DJ46_3927 [mcp], DJ46_3951 [mcp], DJ46_4808 [mcp], DJ46_4809 [mcp], DJ46_4818 [mcp], DJ46_3985 [mcp], DJ46_5016 [mcp], DJ46_5033 [mcp], DJ46_816 [mcp], DJ46_5142 [mcp], DJ46_2033 [mcp], DJ46_5570 [mcp]) activates DJ46_477 [cheY] and DJ46_510 [cheV] by phosphorylation.
* DJ46_483 [cheR]/DJ46_5453 [cheR] activates DJ46_3927 [mcp] group by methylation.
* DJ46_687 [vanSC] activates DJ46_3946 [vanRB] by phosphorylation.
* DJ46_3946 [vanRB] induces expression of DJ46_3422 [vanY] group (DJ46_3422 [vanY], DJ46_3761 [vanY], DJ46_1308 [vanY], DJ46_873 [vanY]).
* DJ46_1009 [arlS] activates DJ46_1008 [arlR] by phosphorylation.
* DJ46_2602 [nisK] activates DJ46_2603 [nisR] by phosphorylation.
* DJ46_2603 [nisR] induces expression of DJ46_2602 [nisK], DJ46_2603 [nisR], DJ46_2606 [nisF], DJ46_2605 [nisE] and DJ46_2604 [nisG].
* DJ46_1427 [kinB]/DJ46_2916 [kinB]/DJ46_183 [kinB] activates spo0F by phosphorylation.
* spo0F activates DJ46_3348 [spo0B] by phosphorylation.
* DJ46_3348 [spo0B] activates spo0A by phosphorylation.
* DJ46_178 [kinD] activates spo0F and spo0A by phosphorylation.
* Magnesium cation/Citrate is linked to citS (relation type not given).
* citS activates citT by phosphorylation.
* (S)-Malate is linked to DJ46_5034 [yufL] (relation type not given).
* DJ46_5034 [yufL] activates DJ46_5035 [malR].
* DJ46_5035 [malR] induces expression of DJ46_3514 [ME2] group (DJ46_3514 [ME2], DJ46_612 [ME2], DJ46_5037 [ME2], DJ46_1897 [ME2]) and DJ46_5036 [maeN].
* DJ46_4339 [lytS] activates DJ46_4338 [lytT] by phosphorylation.
* DJ46_4338 [lytT] induces expression of DJ46_4337 [lrgA] and lrgB.
* DJ46_1768 [agrC] activates DJ46_1769 [agrA] by phosphorylation.
* L-Glutamine is linked to DJ46_613 [glnK]/DJ46_1905 [glnK] (relation type not given).
* DJ46_613 [glnK]/DJ46_1905 [glnK] activates DJ46_614 [glnL]/DJ46_1903 [glnL] by phosphorylation.
* DJ46_614 [glnL]/DJ46_1903 [glnL] induces expression of glsA and agcS.

Genes:
* phoR (DJ46_3499): alkaline phosphatase synthesis sensor protein phoR [K07636; EC 2.7.13.3]
* phoP (DJ46_3500): alkaline phosphatase synthesis transcriptional regulatory protein phoP [K07658]
* DJ46_1762: alkaline phosphatase family protein [K01077; EC 3.1.3.1]
* phoB (DJ46_3252): alkaline phosphatase 3 [K01077; EC 3.1.3.1]
* pstS (DJ46_5172): phosphate binding family protein [K02040]
* pstS (DJ46_3179): phosphate binding family protein [K02040]
* DJ46_523: hypothetical protein [K02406]
* DJ46_475: motA/TolQ/ExbB proton channel family protein [K02556]
* DJ46_3421: motA/TolQ/ExbB proton channel family protein [K02556]
* DJ46_5221: osmosensitive K+ channel His kinase sensor domain protein [K07646; EC 2.7.13.3]
* kdpA (DJ46_5218): K+-transporting ATPase, A subunit [K01546]
* kdpB (DJ46_5219): K+-transporting ATPase, B subunit [K01547; EC 7.2.2.6]
* kdpC (DJ46_5220): K+-transporting ATPase, C subunit [K01548]
* DJ46_320: HAMP domain protein [K07651; EC 2.7.13.3]
* srrA (DJ46_319): transcriptional regulatory protein srrA [K07775]
* DJ46_136: response regulator [K07775]
* ctaA (DJ46_2854): heme A synthase [K02259; EC 1.17.99.9]
* yycG (DJ46_4361): sensor histidine kinase yycG [K07652; EC 2.7.13.3]
* yycF (DJ46_4362): transcriptional regulatory protein yycF [K07668]
* DJ46_1634: hypothetical protein [K07668]
* dnaA (DJ46_4389): chromosomal replication initiator protein DnaA [K02313]
* DJ46_3742: ABC transporter family protein [K11631]
* DJ46_3741: ftsX-like permease family protein [K11632]
* dltA (DJ46_216): D-alanine--poly(phosphoribitol) ligase, subunit 1 [K03367; EC 6.1.1.13]
* dltB (DJ46_215): D-alanyl-lipoteichoic acid biosynthesis protein DltB [K03739]
* dltC (DJ46_214): D-alanine--poly(phosphoribitol) ligase, subunit 2 [K14188; EC 6.1.1.13]
* dltD (DJ46_1620): D-alanyl-lipoteichoic acid biosynthesis protein DltD [K03740]
* dltD (DJ46_213): D-alanyl-lipoteichoic acid biosynthesis protein DltD [K03740]
* mprF (DJ46_308): phosphatidylglycerol lysyltransferase [K14205; EC 2.3.2.3]
* DJ46_3745: histidine kinase-, DNA gyrase B-, and HSP90-like ATPase family protein [K11633; EC 2.7.13.3]
* DJ46_1380: histidine kinase-, DNA gyrase B-, and HSP90-like ATPase family protein [K11633; EC 2.7.13.3]
* DJ46_1378: response regulator [K11634]
* DJ46_1385: ABC transporter family protein [K11635]
* DJ46_3749: ABC transporter family protein [K11635]
* DJ46_1386: ftsX-like permease family protein [K11636]
* DJ46_3748: ftsX-like permease family protein [K11636]
* DJ46_3751: putative aBC transporter permease protein [K11636]
* DJ46_805: ftsX-like permease family protein [K11636]
* DJ46_3747: putative membrane protein [K11636]
* DJ46_806: ftsX-like permease family protein [K11636]
* DJ46_5029: hypothetical protein [K14983]
* DJ46_687: his Kinase A domain protein [K18350; EC 2.7.13.3]
* DJ46_3946: hypothetical protein [K18344]
* DJ46_3422: D-alanyl-D-alanine carboxypeptidase family protein [K07260; EC 3.4.17.14]
* DJ46_3761: D-alanyl-D-alanine carboxypeptidase family protein [K07260; EC 3.4.17.14]
* DJ46_1308: D-alanyl-D-alanine carboxypeptidase family protein [K07260; EC 3.4.17.14]
* DJ46_873: D-alanyl-D-alanine carboxypeptidase family protein [K07260; EC 3.4.17.14]
* DJ46_1009: HAMP domain protein [K18940; EC 2.7.13.3]
* DJ46_1008: hypothetical protein [K18941]
* DJ46_2602: his Kinase A domain protein [K20487; EC 2.7.13.3]
* DJ46_2603: hypothetical protein [K20488]
* DJ46_2606: lantibiotic protection ABC transporter, ATP-binding subunit [K20490]
* DJ46_2605: lantibiotic protection ABC transporter permease subunit, MutE/EpiE family protein [K20491]
* DJ46_2604: lantibiotic protection ABC transporter permease subunit, MutG family protein [K20492]
* DJ46_1427: 5TMR of 5TMR-LYT family protein [K07697; EC 2.7.13.3]
* DJ46_2916: his Kinase A domain protein [K07697; EC 2.7.13.3]
* DJ46_183: 5TMR of 5TMR-LYT family protein [K07697; EC 2.7.13.3]
* kapB (DJ46_3823): kinase-associated lipoprotein B [K06347]
* DJ46_178: his Kinase A domain protein [K13532; EC 2.7.13.3]
* spo0F (DJ46_4230): sporulation initiation phosphotransferase F [K02490]
* DJ46_3348: sensor kinase SpoOB-type, alpha-helical domain protein [K06375; EC 2.7.-.-]
* spo0A (DJ46_3080): sporulation transcription factor Spo0A [K07699]
* citS (DJ46_5388): sensor protein CitS [K11637; EC 2.7.13.3]
* citT (DJ46_5389): transcriptional regulatory protein CitT [K11638]
* DJ46_5034: PAS fold family protein [K11614; EC 2.7.13.3]
* DJ46_5035: response regulator [K11615]
* DJ46_3514: malic enzyme, NAD binding domain protein [K00027; EC 1.1.1.38]
* DJ46_612: putative NAD-dependent malic enzyme 2 [K00027; EC 1.1.1.38]
* DJ46_5037: malic enzyme, NAD binding domain protein [K00027; EC 1.1.1.38]
* DJ46_1897: malic enzyme, NAD binding domain protein [K00027; EC 1.1.1.38]
* DJ46_5036: 2-hydroxycarboxylate transporter family protein [K11616]
* DJ46_4339: GAF domain protein [K07704; EC 2.7.13.3]
* DJ46_4338: response regulator [K07705]
* DJ46_4337: lrgA family protein [K05338]
* lrgB (DJ46_4336): antiholin-like protein LrgB [K05339]
* DJ46_1768: histidine kinase-, DNA gyrase B-, and HSP90-like ATPase family protein [K07706; EC 2.7.13.3]
* DJ46_1769: response regulator [K07707]
* DJ46_927: nitrate reductase, alpha subunit [K00370; EC 1.7.5.1, 1.7.99.-]
* narH (DJ46_928): nitrate reductase, beta subunit [K00371; EC 1.7.5.1, 1.7.99.-]
* narI (DJ46_930): respiratory nitrate reductase, gamma subunit [K00374; EC 1.7.5.1, 1.7.99.-]
* narJ (DJ46_929): nitrate reductase molybdenum cofactor assembly chaperone [K00373]
* DJ46_4247: histidine kinase family protein [K07778; EC 2.7.13.3]
* DJ46_4246: bacterial regulatory s, luxR family protein [K07693]
* DJ46_1761: fatty acid desaturase family protein [K10255; EC 1.14.19.23, 1.14.19.45]
* DJ46_282: histidine kinase family protein [K11617; EC 2.7.13.3]
* DJ46_283: bacterial regulatory s, luxR family protein [K11618]
* DJ46_279: hypothetical protein [K11619]
* DJ46_281: hypothetical protein [K11622]
* cpaB (DJ46_5743): Flp pilus assembly protein CpaB [K02279]
* DJ46_5741: type II/IV secretion system family protein [K02283; EC 7.4.2.8]
* DJ46_5904: type II/IV secretion system family protein [K02283; EC 7.4.2.8]
* DJ46_5740: putative membrane protein [K12510]
* glnA (DJ46_2537): glutamine synthetase, type I [K01915; EC 6.3.1.2]
* atoD (DJ46_1092): acetate CoA-transferase subunit alpha [K01034; EC 2.8.3.8, 2.8.3.9]
* DJ46_1093: putative succinyl-CoA:3-ketoacid-coenzyme A transferase subunit B [K01035; EC 2.8.3.8, 2.8.3.9]
* DJ46_2090: C4-dicarboxylate anaerobic carrier family protein [K02106]
* DJ46_4238: acetyl-CoA C-acetyltransferase family protein [K00626; EC 2.3.1.9]
* thlA (DJ46_2933): acetyl-CoA acetyltransferase [K00626; EC 2.3.1.9]
* DJ46_2401: acetyl-CoA C-acetyltransferase family protein [K00626; EC 2.3.1.9]
* DJ46_2362: dicarboxylate symporter family protein [K11103]
* rpoN (DJ46_4036): RNA polymerase sigma-54 factor [K03092]
* DJ46_483: methyltransferase domain protein [K00575; EC 2.1.1.80]
* DJ46_5453: cheR methyltransferase, all-alpha domain protein [K00575; EC 2.1.1.80]
* DJ46_3927: methyl-accepting chemotaxis (MCP) signaling domain protein [K03406]
* DJ46_3951: methyl-accepting chemotaxis (MCP) signaling domain protein [K03406]
* DJ46_4808: hypothetical protein [K03406]
* DJ46_4809: methyl-accepting chemotaxis (MCP) signaling domain protein [K03406]
* DJ46_4818: methyl-accepting chemotaxis (MCP) signaling domain protein [K03406]
* DJ46_3985: methyl-accepting chemotaxis (MCP) signaling domain protein [K03406]
* DJ46_5016: hypothetical protein [K03406]
* DJ46_5033: hypothetical protein [K03406]
* DJ46_816: hypothetical protein [K03406]
* DJ46_5142: methyl-accepting chemotaxis (MCP) signaling domain protein [K03406]
* DJ46_2033: methyl-accepting chemotaxis (MCP) signaling domain protein [K03406]
* DJ46_5570: hypothetical protein [K03406]
* DJ46_479: cheW-like domain protein [K03407; EC 2.7.13.3]
* DJ46_5454: HAMP domain protein [K03407; EC 2.7.13.3]
* DJ46_477: hypothetical protein [K03413]
* DJ46_510: response regulator [K03415]
* DJ46_613: histidine kinase-, DNA gyrase B-, and HSP90-like ATPase family protein [K07717; EC 2.7.13.3]
* DJ46_1905: putative membrane protein [K07717; EC 2.7.13.3]
* DJ46_614: response regulator [K07719]
* DJ46_1903: response regulator [K07719]
* glsA (DJ46_4937): glutaminase A [K01425; EC 3.5.1.2]
* glsA (DJ46_1906): glutaminase A [K01425; EC 3.5.1.2]
* agcS (DJ46_1908): amino acid carrier family protein [K11626]
* DJ46_3408: helix-turn-helix domain protein [K07720]
* DJ46_751: bacterial Cytochrome Ubiquinol Oxidase family protein [K00425; EC 7.1.1.7]
* DJ46_4117: bacterial Cytochrome Ubiquinol Oxidase family protein [K00425; EC 7.1.1.7]
* DJ46_3708: bacterial Cytochrome Ubiquinol Oxidase family protein [K00425; EC 7.1.1.7]
* cydB (DJ46_752): cytochrome d ubiquinol oxidase, subunit II [K00426; EC 7.1.1.7]
* DJ46_4118: cytochrome oxidase subunit II family protein [K00426; EC 7.1.1.7]
* DJ46_2888: putative membrane protein [K00426; EC 7.1.1.7]
* cydB (DJ46_3709): cytochrome d ubiquinol oxidase, subunit II [K00426; EC 7.1.1.7]
* yfkJ (DJ46_4846): low molecular weight protein-tyrosine-phosphatase yfkJ [K25307; EC 3.1.3.48]
* DJ46_4092: UDP-N-acetylglucosamine 2-epimerase [K01791; EC 5.1.3.14]
* DJ46_4162: UDP-N-acetylglucosamine 2-epimerase [K01791; EC 5.1.3.14]
* wecC (DJ46_4165): UDP-N-acetyl-D-mannosamine dehydrogenase [K02472; EC 1.1.1.336]

Compounds on the reference map, across all species:
Oxygen; Orthophosphate; L-Glutamate; D-Glucose; Manganese; Oxaloacetate; Zinc cation; Succinate; L-Aspartate; L-Glutamine; Copper; Nitrite; D-Glucose 6-phosphate; Fumarate; (S)-Malate; Citrate; Acetoacetate; CO; Potassium cation; Nitrate; Hydrogen; Nickel; Magnesium cation; Ubiquinone; Nitric oxide; L-Noradrenaline; Nitrogen; L-Adrenaline; Menaquinone; L-Fucose; Trimethylamine N-oxide; Bacitracin; Tetrathionate; (3R)-3-Hydroxydodecanoyl-[acyl-carrier protein]; 2-Demethylmenaquinone; Fe-enterobactin; Vancomycin; Lead; Polymyxin B; N-(3-(S)-Hydroxybutyryl)homoserine lactone; 3-Hydroxy-palmitic acid methyl ester; Ramoplanin A2; Colistin sulfate; Fe3+; AI-2; 3',5'-Cyclic diGMP; CAI-1; 12-Methyltetradecanoic acid; cis-11-Methyl-2-dodecenoic acid; AIP-1; CSP; AIP-2; AIP-3; AIP-4; AgrD1 peptide

Related pathways:
* Oxidative phosphorylation; Peptidoglycan biosynthesis; Nitrogen metabolism; Bacterial chemotaxis; Flagellar assembly; Bacterial secretion system
